Path2Models BMID000000141147: Glutathione metabolism
Organism: Mycoplasma haemofelis (strain Langford 1)
2 reactions and 1 gene.
The model assigns no subsystems; reactions are grouped by the KEGG pathway of their KEGG reaction, so a group may be only a fragment of its pathway. Arrows are two-way because the pipeline did not curate directions.

- H2O + L-cysteinylglycine <=> glycine + L-cysteine zwitterion in the intracellular. L-cysteinylglycine dipeptidase (EC 3.4.11.1, 3.4.11.2, 3.4.11.23, 3.4.13.-, 3.4.13.18, 3.4.13.3), encoded by HF1_10880. KEGG R00899.
- H2O + R-S-Cysteinylglycine <=> S-alkyl-L-cysteine + glycine in the intracellular. R04951 (EC 3.4.11.1, 3.4.11.2, 3.4.11.23, 3.4.13.-), encoded by HF1_10880. KEGG R04951.